Methionine metabolism in Saccharomyces cerevisiae S288C
Subsystem of iFF708 (Sophlechim/Modelagem-in-silico-de-plataformas-microbianas-em-escala-gen-mica), a genome-scale metabolic model of Saccharomyces cerevisiae S288C. It holds 12 reactions and 9 genes.

- L-cystathionine_C7H14N2O4S → 2-oxobutanoate_C4H6O3 + NH3_H3N + L-cysteine_C3H7NO2S in the cytosol. Cystathionine gamma-lyase (EC 4.4.1.1), encoded by CYS3 [YAL012W].
- O-succinyl-L-homoserine_C8H13NO6 ⇌ 2-oxobutanoate_C4H6O3 + NH3_H3N + succinate_C4H6O4 in the cytosol. O-succinylhomoserine (thiol)-lyase (EC 2.5.1.48), encoded by YML082W.
- L-cystathionine_C7H14N2O4S → pyruvate_C3H4O3 + NH3_H3N + homocysteine_C4H9NO2S in the cytosol. Putative cystathionine beta-lyase (EC 4.4.1.8), encoded by IRC7 [YFR055W].
- 5-methyltetrahydropteroyltri-L-glutamate_C30H39N9O12 + homocysteine_C4H9NO2S → tetrahydropteroyltri-L-glutamate_C29H37N9O12 + L-methionine_C5H11NO2S in the cytosol. 5-methyltetrahydropteroyltriglutamate--homocysteine methyltransferase (EC 2.1.1.14), encoded by MET6 [YER091C].
- ATP_C10H16N5O13P3 + L-methionine_C5H11NO2S → diphosphate_H4O7P2 + phosphate_H3O4P + S-adenosyl-L-methionine_C15H22N6O5S in the cytosol. S-adenosylmethionine synthetase 1 (EC 2.5.1.6), encoded by SAM1 [YLR180W].
- 2-(3-amino-3-carboxypropyl)-L-histidine_C10H16N4O4 + S-adenosyl-L-methionine_C15H22N6O5S → S-adenosyl-L-homocysteine_C14H20N6O5S + 2-[3-carboxy-3-(methylammonio)propyl]-L-histidine_C11H18N4O4 in the cytosol. Diphthine synthase (EC 2.1.1.98), encoded by DPH5 [YLR172C].
- S-adenosyl-L-homocysteine_C14H20N6O5S → adenosine_C10H13N5O4 + homocysteine_C4H9NO2S in the cytosol. Adenosylhomocysteinase (EC 3.3.1.1), encoded by SAH1 [YER043C].
- 5-methyltetrahydrofolate_C20H25N7O6 + homocysteine_C4H9NO2S → L-methionine_C5H11NO2S + tetrahydrofolate_C19H23N7O6 in the cytosol. Methionine synthase (EC 2.1.1.13), no gene assigned.
- ATP_C10H16N5O13P3 + L-methionine_C5H11NO2S → diphosphate_H4O7P2 + phosphate_H3O4P + S-adenosyl-L-methionine_C15H22N6O5S in the cytosol. S-adenosylmethionine synthetase 2 (EC 2.5.1.6), encoded by SAM2 [YDR502C].
- O-acetyl-L-homoserine_C6H11NO4 + methanethiol_CH4S → L-methionine_C5H11NO2S + acetate_C2H4O2 in the cytosol. O-acetylhomoserine sulfhydrylase (EC 2.5.1.49), encoded by MET17 [YLR303W].
- H2S_H2S + O-acetyl-L-homoserine_C6H11NO4 → homocysteine_C4H9NO2S + acetate_C2H4O2 in the cytosol. O-acetylserine sulfhydrylase (EC 2.5.1.47), encoded by MET17 [YLR303W].
- H2S_H2S + O-acetyl-L-homoserine_C6H11NO4 → homocysteine_C4H9NO2S + acetate_C2H4O2 in the cytosol. O-acetylserine sulfhydrylase (EC 2.5.1.47), encoded by MET17 [YLR303W].